# Pyruvate metabolism - Dehalococcoides mccartyi GT
KEGG pathway deg00620
Organism: Dehalococcoides mccartyi GT (Prokaryotes > Bacteria > Chloroflexota > Dehalococcoides)
The steps and any description are KEGG's general ones. This genome's genes are matched to them by orthology.
Class: Metabolism > Carbohydrate metabolism

Reactions
  Pyruvate <=> Acetyl-CoA. 2 Reduced ferredoxin + Acetyl-CoA + CO2 + 2 H+ <=> 2 Oxidized ferredoxin + Pyruvate + CoA (R01196, EC 1.2.7.1). Catalysed by pyruvate ferredoxin oxidoreductase alpha subunit: DehalGT_0619; pyruvate ferredoxin oxidoreductase beta subunit: DehalGT_0620; pyruvate ferredoxin oxidoreductase delta subunit: DehalGT_0618; pyruvate ferredoxin oxidoreductase gamma subunit: DehalGT_0617.
  Oxaloacetate <=> (S)-Malate. (S)-Malate + NAD+ <=> Oxaloacetate + NADH + H+ (R00342, EC 1.1.1.37). Catalysed by malate dehydrogenase: DehalGT_0392.
  Pyruvate <=> Phosphoenolpyruvate. ATP + Pyruvate + H2O <=> AMP + Phosphoenolpyruvate + Orthophosphate (R00199, EC 2.7.9.2). Catalysed by pyruvate, water dikinase: DehalGT_0492.
  Acetyl phosphate => Acetate. Acetyl phosphate + H2O <=> Acetate + Orthophosphate (R00317, EC 3.6.1.7). Catalysed by acylphosphatase: DehalGT_0865.
  Acetate <=> Acetyl adenylate. ATP + Acetate <=> Diphosphate + Acetyl adenylate (R00316, EC 6.2.1.1). Catalysed by acetyl-CoA synthetase: DehalGT_0950.
  Acetyl adenylate <=> Acetyl-CoA. Acetyl adenylate + CoA <=> AMP + Acetyl-CoA (R00236, EC 6.2.1.1). Catalysed by acetyl-CoA synthetase: DehalGT_0950.
  Pyruvate => Oxaloacetate. ATP + Pyruvate + HCO3- <=> ADP + Orthophosphate + Oxaloacetate (R00344, EC 6.4.1.1). Catalysed by pyruvate carboxylase subunit A: DehalGT_0150; pyruvate carboxylase subunit B: DehalGT_0149.
  Acetyl-CoA => alpha-Isopropylmalate. alpha-Isopropylmalate + CoA <=> Acetyl-CoA + 3-Methyl-2-oxobutanoic acid + H2O (R01213, EC 2.3.3.13). Catalysed by 2-isopropylmalate synthase: DehalGT_0705, DehalGT_0710.
  (S)-Malate <=> Fumarate. (S)-Malate <=> Fumarate + H2O (R01082, EC 4.2.1.2). Catalysed by fumarate hydratase subunit alpha: DehalGT_0394; fumarate hydratase subunit beta: DehalGT_0395.
  (R)-S-Lactoylglutathione => (R)-Lactate. (R)-S-Lactoylglutathione + H2O <=> Glutathione + (R)-Lactate (R01736, EC 3.1.2.6). Catalysed by hydroxyacylglutathione hydrolase: DehalGT_0672.

Compounds on the reference map, across all species
Pyruvate; Acetyl-CoA; Acetate; Oxaloacetate; Succinate; Formate; Thiamin diphosphate; Phosphoenolpyruvate; Malonyl-CoA; Acetaldehyde; Fumarate; (S)-Malate; (S)-Lactate; Acetyl phosphate; (R)-Lactate; Acetoacetyl-CoA; (S)-Lactaldehyde; Ethanol; Methylglyoxal; (R)-Lactaldehyde; (R)-2-Hydroxybutane-1,2,4-tricarboxylate; (R)-2-Ethylmalate; alpha-Isopropylmalate; Acetylenedicarboxylate; (R)-S-Lactoylglutathione; 2-Hydroxyethylenedicarboxylate; 2-(alpha-Hydroxyethyl)thiamine diphosphate; Acetyl adenylate; 2-Propylmalate; Enzyme N6-(lipoyl)lysine; Enzyme N6-(dihydrolipoyl)lysine; [Dihydrolipoyllysine-residue acetyltransferase] S-acetyldihydrolipoyllysine

Modules complete in this genome
  Pyruvate oxidation, pyruvate => acetyl-CoA (M00307)

Related pathways
  Glycolysis / Gluconeogenesis; Citrate cycle (TCA cycle); Fatty acid biosynthesis; Alanine, aspartate and glutamate metabolism; Glycine, serine and threonine metabolism; Valine, leucine and isoleucine biosynthesis; Lysine biosynthesis; Glyoxylate and dicarboxylate metabolism; Propanoate metabolism; Butanoate metabolism; Nicotinate and nicotinamide metabolism
